Organism: Homo sapiens
Category: Metabolic

Steps
1. NADH + Dihydroxyacetone phosphate + Hydrogen Ion => NAD + Glycerol 3-phosphate; catalyst: Glycerol-3-phosphate dehydrogenase [NAD(+)], cytoplasmic (GPD1)
2. Nervonoyl-CoA + Glycerol 3-phosphate => Coenzyme A + LPA(24:1(15Z)/0:0); catalyst: Glycerol-3-phosphate acyltransferase 1, mitochondrial (GPAM)
3. Dihomo-gamma-Linolenoyl-CoA + LPA(24:1(15Z)/0:0) => Coenzyme A + PA(24:1(15Z)/20:3(8Z,11Z,14Z)); catalyst: 1-acyl-sn-glycerol-3-phosphate acyltransferase alpha (AGPAT1)
4. PA(24:1(15Z)/20:3(8Z,11Z,14Z)) + Water => DG(24:1(15Z)/20:3(8Z,11Z,14Z)/0:0) + Phosphate; catalyst: Phosphatidate phosphatase LPIN1 (LPIN1)
5. Clupanodonoyl-CoA + DG(24:1(15Z)/20:3(8Z,11Z,14Z)/0:0) => Coenzyme A + TG(24:1(15Z)/20:3(8Z,11Z,14Z)/22:5(7Z,10Z,13Z,16Z,19Z)); catalyst: Diacylglycerol O-acyltransferase 1 (DGAT1)

Linked pathways
Glycolysis via Dihydroxyacetone phosphate

Proteins
Glycerol-3-phosphate acyltransferase 1, mitochondrial (GPAM, Q9HCL2); Glycerol-3-phosphate dehydrogenase [NAD(+)], cytoplasmic (GPD1, P21695); 1-acyl-sn-glycerol-3-phosphate acyltransferase alpha (AGPAT1, Q99943); Diacylglycerol O-acyltransferase 1 (DGAT1, O75907); Phosphatidate phosphatase LPIN1 (LPIN1, Q14693)

Metabolites
Clupanodonoyl-CoA; Coenzyme A; DG(24:1(15Z)/20:3(8Z,11Z,14Z)/0:0); Dihomo-gamma-Linolenoyl-CoA; Dihydroxyacetone phosphate; Glycerol 3-phosphate; Hydrogen Ion; LPA(24:1(15Z)/0:0); NAD; NADH; Nervonoyl-CoA; PA(24:1(15Z)/20:3(8Z,11Z,14Z)); Phosphate; TG(24:1(15Z)/20:3(8Z,11Z,14Z)/22:5(7Z,10Z,13Z,16Z,19Z)); Water

Description
A triglyceride (TG, triacylglycerol, TAG, or triacylglyceride) is an ester derived from glycerol and three fatty acids. Triglycerides are the main constituents of body fat in humans and other animals, as well as vegetable fat. They are also present in the blood to enable the bidirectional transference of adipose fat and blood glucose from the liver, and are a major component of human skin oils. (Wikipedia) De novo biosynthesis of triglycerides is also known as the phosphatidic acid pathway, and it is mainly associated with the liver and adipose tissue. All membrane-localized enzymes are coloured dark green in the image. First, dihydroxyacetone phosphate (or glycerone phosphate) from glycolysis is used by the cytosolic enzyme glycerol-3-phosphate dehydrogenase [NAD(+)] to synthesize sn-glycerol 3-phosphate. Second, the mitochondrial outer membrane enzyme glycerol-3-phosphate acyltransferase esterifies an acyl-group to the sn-1 position of sn-glycerol 3-phosphate to form 1-acyl-sn-glycerol 3-phosphate (lysophosphatidic acid or LPA). The next three steps are localized to the endoplasmic reticulum membrane. The enzyme 1-acyl-sn-glycerol-3-phosphate acyltransferase converts LPA into phosphatidic acid (1,2-diacyl-sn-glycerol 3-phosphate) by esterifying an acyl-group to the sn-2 position of the glycerol backbone. Next, magnesium-dependent phosphatidate phosphatase catalyzes the conversion of phosphatidic acid into diacylglycerol. Last, the enzyme diacylglycerol O-acyltransferase synthesizes triacylglycerol from diacylglycerol and a fatty acyl-CoA.

References
PMID 18238778, PMID 21873652, PMID 16214399, PMID 8944226, PMID 24549054, PMID 7772607, PMID 14702039, PMID 17974005

Pathway: De Novo Triacylglycerol Biosynthesis TG(24:1(15Z)/20:3(8Z,11Z,14Z)/22:5(7Z,10Z,13Z,16Z,19Z)) (SMP0037124, PW038027)